Cardiolipin Biosynthesis CL(18:1(11Z)/18:1(11Z)/20:4(5Z,8Z,11Z,14Z)/18:0) (SMP0078766, PW079782)

Organism: Bos taurus
Category: Metabolic

Description
Cardiolipin (CL) is an important component of the inner mitochondrial membrane where it constitutes about 20% of the total lipid composition. It is essential for the optimal function of numerous enzymes that are involved in mitochondrial energy metabolism. (Wikipedia) Cardiolipin biosynthesis occurs mainly in the mitochondria, but there also exists an alternative synthesis route for CDP-diacylglycerol that takes place in the endoplasmic reticulum. This second route may supplement this pathway. All membrane-localized enzymes are coloured dark green in the image. First, dihydroxyacetone phosphate (or glycerone phosphate) from glycolysis is used by the cytosolic enzyme glycerol-3-phosphate dehydrogenase [NAD(+)] to synthesize sn-glycerol 3-phosphate. Second, the mitochondrial outer membrane enzyme glycerol-3-phosphate acyltransferase esterifies an acyl-group to the sn-1 position of sn-glycerol 3-phosphate to form 1-acyl-sn-glycerol 3-phosphate (lysophosphatidic acid or LPA). Third, the enzyme 1-acyl-sn-glycerol-3-phosphate acyltransferase converts LPA into phosphatidic acid (PA or 1,2-diacyl-sn-glycerol 3-phosphate) by esterifying an acyl-group to the sn-2 position of the glycerol backbone. PA is then transferred to the inner mitochondrial membrane to continue cardiolipin synthesis. Fourth, magnesium-dependent phosphatidate cytidylyltransferase catalyzes the conversion of PA into CDP-diacylglycerol. Fifth, CDP-diacylglycerol--glycerol-3-phosphate 3-phosphatidyltransferase synthesizes phosphatidylglycerophosphate (PGP). Sixth, phosphatidylglycerophosphatase and protein-tyrosine phosphatase dephosphorylates PGP to form phosphatidylglycerol (PG). Last, cardiolipin synthase catalyzes the synthesis of cardiolipin by transferring a phosphatidyl group from a second CDP-diacylglycerol to PG. It requires a divalent metal cation cofactor.

Steps
1. NADH + Dihydroxyacetone phosphate + Hydrogen Ion => NAD + Glycerol 3-phosphate; enzyme: Glycerol-3-phosphate dehydrogenase [NAD(+)], cytoplasmic (GPD1)
2. Glycerol 3-phosphate + cis-Vaccenoyl-CoA => Coenzyme A + LPA(18:1(11Z)/0:0); enzyme: Dihydroxyacetone phosphate acyltransferase (GNPAT)
3. LPA(18:1(11Z)/0:0) + cis-Vaccenoyl-CoA => Coenzyme A + PA(18:1(11Z)/18:1(11Z)); enzyme: 1-acyl-sn-glycerol-3-phosphate acyltransferase delta (AGPAT4)
4. Transport: PA(18:1(11Z)/18:1(11Z)) [Mitochondrial Outer Membrane] => PA(18:1(11Z)/18:1(11Z)) [Mitochondrial Inner Membrane]
5. Cytidine triphosphate + PA(18:1(11Z)/18:1(11Z)) => Pyrophosphate + CDP-DG(18:1(11Z)/18:1(11Z)); enzyme: Phosphatidate cytidylyltransferase 2 (CDS2); EC 2.7.7.41
6. CDP-DG(18:1(11Z)/18:1(11Z)) + Glycerol 3-phosphate => Cytidine monophosphate + PGP(18:1(11Z)/18:1(11Z)); enzyme: CDP-diacylglycerol--glycerol-3-phosphate 3-phosphatidyltransferase, mitochondrial (PGS1); EC 2.7.8.5
7. Water + PGP(18:1(11Z)/18:1(11Z)) => Phosphate + PG(18:1(11Z)/18:1(11Z)); enzyme: Protein tyrosine phosphatase, mitochondrial 1 (PTPMT1)
8. CDP-DG(20:4(5Z,8Z,11Z,14Z)/18:0) + PG(18:1(11Z)/18:1(11Z)) => Cytidine monophosphate + CL(18:1(11Z)/18:1(11Z)/20:4(5Z,8Z,11Z,14Z)/18:0); enzyme: CRLS1 protein (CRLS1)

Linked pathways
Glycolysis via Dihydroxyacetone phosphate

Proteins
Glycerol-3-phosphate dehydrogenase [NAD(+)], cytoplasmic (GPD1, Q5EA88); Phosphatidate cytidylyltransferase 2 (CDS2, A0JNC1); Dihydroxyacetone phosphate acyltransferase (GNPAT, A4IF87); CDP-diacylglycerol--glycerol-3-phosphate 3-phosphatidyltransferase, mitochondrial (PGS1, Q2KJ28); CRLS1 protein (CRLS1, A5PJS7); Protein tyrosine phosphatase, mitochondrial 1 (PTPMT1, Q2NKZ7); 1-acyl-sn-glycerol-3-phosphate acyltransferase delta (AGPAT4, Q5E9R2)

Metabolites
CDP-DG(18:1(11Z)/18:1(11Z)); CDP-DG(20:4(5Z,8Z,11Z,14Z)/18:0); CL(18:1(11Z)/18:1(11Z)/20:4(5Z,8Z,11Z,14Z)/18:0); Coenzyme A; Cytidine monophosphate; Cytidine triphosphate; Dihydroxyacetone phosphate; Glycerol 3-phosphate; Hydrogen Ion; LPA(18:1(11Z)/0:0); NAD; NADH; PA(18:1(11Z)/18:1(11Z)); PG(18:1(11Z)/18:1(11Z)); PGP(18:1(11Z)/18:1(11Z)); Phosphate; Pyrophosphate; Water; cis-Vaccenoyl-CoA